Caprolactam degradation in Micavibrio aeruginosavorus EPB
Subsystem of Path2Models BMID000000142086, a genome-scale metabolic model of Micavibrio aeruginosavorus EPB. It holds 1 reaction and 1 gene.
The model assigns no subsystems; reactions are grouped by the KEGG pathway of their KEGG reaction, so a group may be only a fragment of its pathway. Arrows are two-way because the pipeline did not curate directions.

1. (3S)-3-hydroxyacyl-CoA hydro-lyase, EC 4.2.1.17
   H2O + 2,3-didehydroadipoyl-CoA ⇌ 3-hydroxyadipyl-CoA  (intracellular)
   Genes: A11S_941